output (mishakula-group/BioEMMA_article): chorismate biosynthesis from 3-dehydroquinate
Organism: an organism or community that the file does not name
6 reactions and 7 genes.

- ATP + Shikimate -> H+ + ADP + 3-phosphoshikimate in the cytosol. ATP:shikimate 3-phosphotransferase (EC 2.7.1.71), encoded by GJPNBCKF_02460 or GJPNBCKF_02721. KEGG R02412; MetaNetX MNXR104379.
- Phosphoenolpyruvate + 3-phosphoshikimate <-> Phosphate + 5-O--1-Carboxyvinyl-3-phosphoshikimate in the cytosol. Phosphoenolpyruvate:3-phosphoshikimate 5-O-(1-carboxyvinyl)-transferase (EC 2.5.1.19), encoded by GJPNBCKF_00495. KEGG R03460; MetaNetX MNXR103226.
- 5-O--1-Carboxyvinyl-3-phosphoshikimate -> Phosphate + Chorismate in the cytosol. 5-O-(1-Carboxyvinyl)-3-phosphoshikimate phosphate-lyase (chorismate-forming) (EC 4.2.3.5, 4.6.1.4), encoded by GJPNBCKF_01055. KEGG R01714; MetaNetX MNXR96709.
- NADP + Shikimate <-> H+ + NADPH + 3-Dehydroshikimate in the cytosol. Shikimate:NADP+ 3-oxidoreductase (EC 1.1.1.25), encoded by GJPNBCKF_00297 or GJPNBCKF_03724. KEGG R02413; MetaNetX MNXR104378.
- NADP + Shikimate <-> H+ + NADPH + 5-Dehydroshikimate in the cytosol. Shikimate:NADP+ 5-oxidoreductase (EC 1.1.1.25), encoded by GJPNBCKF_03724.
- 5-Dehydroquinate -> H2O + 3-Dehydroshikimate in the cytosol. 3-Dehydroquinate hydro-lyase (EC 4.2.1.10), encoded by GJPNBCKF_00296. KEGG R03084; MetaNetX MNXR97449.

Genes: GJPNBCKF_01055, GJPNBCKF_02460, GJPNBCKF_02721, GJPNBCKF_00297, GJPNBCKF_03724, GJPNBCKF_00296, GJPNBCKF_00495